Starch and sucrose metabolism in an organism or community that the file does not name
Subsystem of B. uniformis ATCC 8492 (complicatedZ/CGP), a genome-scale metabolic model of an organism or community that the file does not name. It holds 11 reactions and 37 genes.
The model file names no subsystems; reactions are grouped by the subsystem or pathway that their identifiers have in BiGG, VMH, KEGG or MetaCyc, so a group may be only a fragment of its pathway.

- H2O + Maltose → 2 D-Glucose in the cytosol. maltose glucohydrolase (EC 3.2.1.20), encoded by FBBAKNMD_03271 or FBBAKNMD_00465 or FBBAKNMD_03419 or FBBAKNMD_03178 or FBBAKNMD_00930.
- Maltose + Maltotetraose ⇌ D-Glucose + Maltopentaose in the cytosol. Amylomaltase (maltotetraose) (EC 2.4.1.25, 2.4.1.8, 3.2.1.20), encoded by FBBAKNMD_02294.
- Phosphate + TRHL ⇌ D-Glucose + beta-D-Glucose 1-phosphate in the cytosol. alpha,alpha-Trehalose:orthophosphate beta-D-glucosyltransferase (EC 2.4.1.64), encoded by FBBAKNMD_02599.
- Phosphate + Maltose ⇌ D-Glucose + beta-D-Glucose 1-phosphate in the cytosol. Maltose:phosphate 1-beta-D-glucosyltransferase (EC 2.4.1.8), encoded by FBBAKNMD_02599 or FBBAKNMD_01935 or FBBAKNMD_02994.
- Maltose + Maltopentaose ⇌ D-Glucose + Maltohexaose in the cytosol. Amylomaltase (maltopentaose) (EC 2.4.1.25, 2.4.1.8, 3.2.1.20), encoded by FBBAKNMD_02294.
- Maltose + Amylotriose ⇌ D-Glucose + Maltotetraose in the cytosol. Amylomaltase (maltotriose) (EC 2.4.1.25, 2.4.1.8, 3.2.1.20), encoded by FBBAKNMD_02294.
- H2O + TRHL ⇌ 2 D-Glucose in the cytosol. alpha,alpha-Trehalose glucohydrolase (EC 3.2.1.28), encoded by FBBAKNMD_01041.
- Phosphate + CELB ⇌ D-Glucose + Glucose-1-phosphate in the cytosol. cellobiose:phosphate alpha-D-glucosyltransferase (EC 2.4.1.20), encoded by FBBAKNMD_03269.
- beta-D-Glucose 1-phosphate ⇌ beta-D-Glucose 6-phosphate in the cytosol. beta-D-Glucose 1-phosphate 1,6-phosphomutase (EC 5.4.2.6), encoded by FBBAKNMD_02267.
- H2O + Trehalose 6-phosphate → Phosphate + TRHL in the cytosol. Trehalose-6-phosphate phosphohydrolase (EC 3.1.3.12), encoded by FBBAKNMD_03036.
- H2O + CELB → 2 D-Glucose in the cytosol. cellobiose glucohydrolase (EC 3.2.1.21, 3.2.1.74), encoded by FBBAKNMD_00487 or FBBAKNMD_02710 or FBBAKNMD_03390 or FBBAKNMD_03748 or FBBAKNMD_02813 or FBBAKNMD_00270 or FBBAKNMD_00482 or FBBAKNMD_00395 or FBBAKNMD_03430 or FBBAKNMD_00645 or FBBAKNMD_00642 or FBBAKNMD_00605 or FBBAKNMD_00926 or FBBAKNMD_02470 or FBBAKNMD_00869 or FBBAKNMD_03545 or FBBAKNMD_00268 or FBBAKNMD_00643 or FBBAKNMD_00485 or FBBAKNMD_03660 or FBBAKNMD_02714 or FBBAKNMD_00269 or FBBAKNMD_03590 or FBBAKNMD_00594.